D-Glutamine and D-glutamate metabolism in Latilactobacillus sakei
Subsystem of Lactobacillus sakei strain J54 (Tjmoutinho/Lactobacillus), a genome-scale metabolic model of Latilactobacillus sakei. It holds 3 reactions and 2 genes.
The model file names no subsystems; reactions are grouped by the subsystem or pathway that their identifiers have in BiGG, VMH, KEGG or MetaCyc, so a group may be only a fragment of its pathway.

reaction | equation | compartment | EC | gene rule | PMID
glutamate racemase | L-Glutamate <-> D-Glutamate | cytosol | 5.1.1.3 | 1599__SBML_DOTGSBML_DOT__peg_._426 | -
UDP-N-acetylmuramoyl-L-alanine:D-glutamate ligase(ADP-forming) | ATP + D-Glutamate + UDP-N-acetylmuramoyl-L-alanine -> ADP + Phosphate + H+ + UDP-N-acetylmuramoyl-L-alanyl-D-glutamate | cytosol | 6.3.2.9 | 1599__SBML_DOTGSBML_DOT__peg_._798 | -
UDP-N-acetylmuramate:L-alanine ligase (ADP-forming) | ATP + L-Alanine + UDP-MurNAc -> ADP + Phosphate + H+ + UDP-N-acetylmuramoyl-L-alanine | cytosol | 6.3.2.8 | - | -